Path2Models BMID000000141484: Benzoxazinoid biosynthesis
Organism: Sulfolobus acidocaldarius (strain ATCC 33909 / DSM 639 / JCM 8929 / NBRC 15157 / NCIMB 11770)
1 reaction and 3 genes.
The model assigns no subsystems; reactions are grouped by the KEGG pathway of their KEGG reaction, so a group may be only a fragment of its pathway. Arrows are two-way because the pipeline did not curate directions.

1. (1S,2R)-1-C-(indol-3-yl)glycerol 3-phosphate D-glyceraldehyde-3-phosphate-lyase, EC 4.1.2.8, 4.2.1.20
   indole + D-glyceraldehyde 3-phosphate <=> (1S,2R)-1-C-(indol-3-yl)glycerol 3-phosphate(2-)  (intracellular)
   Genes: trpA [Saci_1422] or MetaCyc_GH9J_1399_MONOMER or MetaCyc_GH9J_1400_MONOMER